One subsystem of SRR9220443.asm1 (Gibbons-Lab/2021_microbiome_course_data), a genome-scale metabolic model of an organism or community that the file does not name: 4 reactions and 1 gene.
The model file names no subsystems; reactions are grouped by the subsystem or pathway that their identifiers have in BiGG, VMH, KEGG or MetaCyc, so a group may be only a fragment of its pathway.

1. Fatty acid biosynthesis (n-C14:1)
   Dodecanoyl-ACP (n-C12:0ACP) + 2 H+ + Malonyl-[acyl-carrier protein] + NADPH → Acyl carrier protein + CO2 + H2O + NADP+ + Cis-tetradec-7-enoyl-[acyl-carrier protein] (n-C14:1)  (cytosol)

2. B-ketoacyl synthetase (octadecanoate), EC 2.3.1.41
   Acetyl-CoA + 23 H+ + 8 Malonyl CoA + 16 NADPH → 8 CO2 + 9 CoA + 7 H2O + 16 NADP+ + Octadecanoate (n-C18:0)  (cytosol)
   Genes: k141_20_317

3. B-ketoacyl synthetase (n-C18:1)
   Acetyl-CoA + 22 H+ + 8 Malonyl CoA + 15 NADPH → 8 CO2 + 9 CoA + 7 H2O + 15 NADP+ + Octadecenoate (n-C18:1)  (cytosol)
   Genes: k141_20_317

4. B-ketoacyl synthetase (n-C16:1)
   Acetyl-CoA + 19 H+ + 7 Malonyl CoA + 13 NADPH → 7 CO2 + 8 CoA + 6 H2O + Hexadecenoate (n-C16:1) + 13 NADP+  (cytosol)
   Genes: k141_20_317

Subsystem: Fatty acid synthesis